One subsystem of Homo sapiens (RyanYip-Kat/scCompass), a genome-scale metabolic model of Homo sapiens: 10 reactions and 19 genes.

1. 3-hydroxyisobutyryl-CoA hydrolase, EC 3.1.2.4
   3hpcoa c + H2O -> 3-Hydroxypropanoate + Coenzyme A + H+  (cytosol)
   Genes: HIBCH or HIBCH

2. Aspartate 1-decarboxylase, EC 4.1.1.11, 4.1.1.15
   L-Aspartate + H+ -> Beta-Alanine + CO2  (cytosol)
   Genes: GAD1 or GAD1

3. Beta-Aminopropion aldehyde:NAD+ oxidoreductase (m)
   Beta-Aminopropion aldehyde + H2O + Nicotinamide adenine dinucleotide -> Beta-Alanine + 2 H+ + Nicotinamide adenine dinucleotide - reduced  (mitochondria)
   Genes: ALDH4A1 or ALDH4A1 or ALDH2 or ALDH1B1

4. 3-Aminopropanoate:2-oxoglutarate aminotransferase (m), EC 2.6.1.19, 2.6.1.55
   2-Oxoglutarate + Beta-Alanine <-> L-Glutamate + Malonate semialdehyde  (mitochondria)
   Genes: ABAT or ABAT

5. 3-Hydroxypropionyl-CoA hydro-lyase, mitochondria, EC 4.2.1.116, 4.2.1.17
   H2O + Prpncoa m -> 3hpcoa c  (mitochondria)
   Genes: (HADHA and HADHB) or ECHS1 or AUH

6. Propenoyl-CoA hydrolase (x), EC 4.2.1.116, 4.2.1.17
   H2O + Prpncoa m -> 3hpcoa c  (peroxisome/glyoxysome)
   Genes: EHHADH

7. Spermidine:(acceptor) oxidoreductase
   H2O + O2 + Spermidine -> 1 3 Diaminopropane + 4-Aminobutanal + Hydrogen peroxide  (cytosol)

8. 1,3-Diaminopropane:oxygen oxidoreductase (deaminating)
   1 3 Diaminopropane + H2O + O2 -> Beta-Aminopropion aldehyde + Hydrogen peroxide + Ammonium  (cytosol)
   Genes: AOC2 or AOC3 or AOC1 or AOC2

9. Beta-Aminopropion aldehyde NAD+ oxidoreductase
   Beta-Aminopropion aldehyde + H2O + Nicotinamide adenine dinucleotide -> Beta-Alanine + 2 H+ + Nicotinamide adenine dinucleotide - reduced  (cytosol)
   Genes: ALDH9A1 or ALDH3A2 or ALDH7A1 or ALDH1A2 or ALDH1A1 or ALDH1A2 or ALDH1A2

10. Aminobutyraldehyde dehydrogenase, EC 1.2.1.-, 1.2.1.19, 1.2.1.3
   4-Aminobutanal + H2O + Nicotinamide adenine dinucleotide -> 4-Aminobutanoate + 2 H+ + Nicotinamide adenine dinucleotide - reduced  (cytosol)
   Genes: ALDH9A1

Genes: AOC2, AOC3, AOC1, HIBCH, ALDH9A1, ABAT, GAD1, ALDH3A2, ALDH7A1, ALDH1A2, ALDH1A1, ALDH4A1, ALDH2, ALDH1B1, HADHA, HADHB, ECHS1, AUH, EHHADH

Subsystem: beta-Alanine metabolism